One subsystem of Path2Models BMID000000141297, a genome-scale metabolic model of Escherichia coli O26:H11 (strain 11368 / EHEC): 38 reactions and 68 genes.
The model assigns no subsystems; reactions are grouped by the KEGG pathway of their KEGG reaction, so a group may be only a fragment of its pathway. Arrows are two-way because the pipeline did not curate directions.

- ATP + L-aspartate(1-) <=> 4-phosphonato-L-aspartic acid(2-) + ADP in the intracellular. ATP:L-aspartate 4-phosphotransferase (EC 2.7.2.4), encoded by ECO26_0002 or ECO26_4644 or ECO26_5139 or MetaCyc_GCY7_2_MONOMER or MetaCyc_GCY7_4792_MONOMER or MetaCyc_GCY7_5324_MONOMER.
- H(+) + 4-phosphonato-L-aspartic acid(2-) + NADPH <=> L-aspartate 4-semialdehyde + NADP(+) + phosphate in the intracellular. L-Aspartate-4-semialdehyde:NADP+ oxidoreductase (phosphorylating) (EC 1.2.1.11), encoded by ECO26_4523 or MetaCyc_GCY7_4670_MONOMER.
- H(+) + NADH(2-) + L-aspartate 4-semialdehyde <=> L-homoserine zwitterion + NAD(+) in the intracellular. L-Homoserine:NAD+ oxidoreductase (EC 1.1.1.3), encoded by ECO26_0002 or ECO26_4644.
- H(+) + O-phosphonato-L-homoserine(2-) + ADP <=> ATP + L-homoserine zwitterion in the intracellular. ATP:L-homoserine O-phosphotransferase (EC 2.7.1.39), encoded by ECO26_0003 or MetaCyc_GCY7_3_MONOMER.
- H(+) + L-aspartate 4-semialdehyde + NADPH <=> L-homoserine zwitterion + NADP(+) in the intracellular. L-homoserine:NADP+ oxidoreductase (EC 1.1.1.3), encoded by ECO26_0002 or ECO26_4644 or MetaCyc_GCY7_2_MONOMER or MetaCyc_GCY7_4792_MONOMER.
- H2O + betaine aldehyde + NADP(+) <=> 2 H(+) + betaine + NADPH in the intracellular. p-Cumic alcohol:NADP+ oxidoreductase (EC 1.2.1.8), encoded by ECO26_0346.
- H2O + betaine aldehyde + NAD(+) <=> 2 H(+) + NADH(2-) + betaine in the intracellular. p-cumic alcohol:NAD+ oxidoreductase (EC 1.2.1.3, 1.2.1.8), encoded by ECO26_0346 or MetaCyc_GCY7_356_MONOMER.
- homocysteine zwitterion + betaine <=> N,N-dimethylglycine zwitterion + L-methionine zwitterion in the intracellular. Trimethylaminoacetate:L-homosysteine S-methyltransferase (EC 2.1.1.5), encoded by ECO26_4756 or ECO26_5123.
- H(+) + NADH(2-) + 3-phospho-hydroxypyruvate <=> 3-phospho-D-glycerate + NAD(+) in the intracellular. 3-Phospho-D-glycerate:NAD+ 2-oxidoreductase (EC 1.1.1.95), encoded by ECO26_3884 or ECO26_4001 or MetaCyc_GCY7_4129_MONOMER.
- 3-phospho-D-glycerate <=> 2-phospho-D-glycerate in the intracellular. 2-Phospho-D-glycerate 2,3-phosphomutase (EC 5.4.2.1, 5.4.2.4), encoded by ECO26_0809 or ECO26_4985 or ECO26_5601 or MetaCyc_GCY7_837_MONOMER or MetaCyc_GCY7_5153_MONOMER or MetaCyc_GCY7_5796_MONOMER.
- H(+) + 2-phospho-D-glycerate + ADP <=> D-glycerate + ATP in the intracellular. ATP:(R)-glycerate 2-phosphotransferase (EC 2.7.1.165, 2.7.1.31), encoded by MetaCyc_GCY7_559_MONOMER or MetaCyc_GCY7_4362_MONOMER.
- H(+) + 3-phospho-D-glycerate + ADP <=> D-glycerate + ATP in the intracellular. ATP:(R)-glycerate 3-phosphotransferase (EC 2.7.1.31), encoded by ECO26_0547 or ECO26_4227 or MetaCyc_GCY7_559_MONOMER or MetaCyc_GCY7_4362_MONOMER.
- H(+) + NADH(2-) + 3-hydroxypyruvate <=> D-glycerate + NAD(+) in the intracellular. D-Glycerate:NAD+ 2-oxidoreductase (EC 1.1.1.26, 1.1.1.29, 1.1.1.79, 1.1.1.81), encoded by ECO26_1366.
- H(+) + 3-hydroxypyruvate + NADPH <=> D-glycerate + NADP(+) in the intracellular. D-Glycerate:NADP+ 2-oxidoreductase (EC 1.1.1.79, 1.1.1.81, 1.1.1.92), encoded by ECO26_1366.
- H(+) + betaine aldehyde + NADPH <=> NADP(+) + choline in the intracellular. R08558 (EC 1.1.1.-, 1.1.1.1), encoded by ECO26_0345.
- choline + an oxidized electron acceptor <=> AH2 + betaine aldehyde in the intracellular. choline:acceptor 1-oxidoreductase (EC 1.1.99.1), encoded by ECO26_0345 or MetaCyc_GCY7_355_MONOMER.
- H(+) + NADH(2-) + betaine aldehyde <=> NAD(+) + choline in the intracellular. R08557 (EC 1.1.1.-, 1.1.1.1, 1.1.99.1), encoded by ECO26_0345 or MetaCyc_GCY7_355_MONOMER.
- 2 H(+) + NADH(2-) + L-2-amino-3-oxobutanoate <=> L-threonine zwitterion + NAD(+) in the intracellular. L-threonine:NAD+ oxidoreductase (EC 1.1.1.103), encoded by ECO26_4981 or MetaCyc_GCY7_5149_MONOMER.
- H(+) + NADH(2-) + lipoylprotein <=> dihydrolipoylprotein + NAD(+) in the intracellular. dihydrolipoylprotein:NAD+ oxidoreductase (EC 1.8.1.4), encoded by ECO26_0118.
- NH4(+) + dihydrolipoylprotein + (6R)-5,10-methylenetetrahydrofolate <=> (6S)-5,6,7,8-tetrahydrofolate + S(8)-aminomethyldihydrolipoylprotein in the intracellular. S-aminomethyldihydrolipoylprotein:(6S)-tetrahydrofolate aminomethyltransferase (ammonia-forming) (EC 2.1.2.10), encoded by ECO26_3994 or ECO26_3598.
- CO(2) + S(8)-aminomethyldihydrolipoylprotein <=> glycine + lipoylprotein in the intracellular. glycine:lipoylprotein oxidoreductase (decarboxylating and acceptor-aminomethylating) (EC 1.4.4.2), encoded by ECO26_3992.
- glycine + acetaldehyde <=> L-allothreonine zwitterion in the intracellular. L-Allothreonine acetaldehyde-lyase (EC 4.1.2.48, 4.1.2.49, 4.1.2.5), encoded by ECO26_0997.
- (6R)-5,10-methylenetetrahydrofolate + H2O + glycine <=> L-serine + (6S)-5,6,7,8-tetrahydrofolate in the intracellular. 5,10-Methylenetetrahydrofolate:glycine hydroxymethyltransferase (EC 2.1.2.1), encoded by ECO26_3598 or ECO26_3994 or MetaCyc_GCY7_1027_MONOMER or MetaCyc_GCY7_3696_MONOMER.
- H2O + O-phospho-L-serine <=> L-serine + phosphate in the intracellular. O-phospho-L-serine phosphohydrolase (EC 3.1.3.2, 3.1.3.26, 3.1.3.3, 3.1.3.8), encoded by ECO26_5594 or MetaCyc_GCY7_5789_MONOMER.
- NH4(+) + pyruvate <=> L-serine in the intracellular. L-serine ammonia-lyase (EC 4.2.1.13, 4.3.1.15, 4.3.1.17, 4.3.1.19), encoded by ECO26_2583 or ECO26_3867 or ECO26_4217 or ECO26_4222 or ECO26_4814 or MetaCyc_GCY7_2651_MONOMER or MetaCyc_GCY7_3984_MONOMER or MetaCyc_GCY7_4351_MONOMER.
- H(+) + CMP + 3-sn-phosphatidyl-L-serine <=> a CDP-diacylglycerol + L-serine in the intracellular. CDP-diacylglycerol:L-serine 3-phosphatidyltransferase (EC 2.7.8.8), encoded by ECO26_3632 or MetaCyc_GCY7_3733_MONOMER.
- H2O + D-glyceraldehyde 3-phosphate + L-tryptophan zwitterion <=> L-serine + (1S,2R)-1-C-(indol-3-yl)glycerol 3-phosphate(2-) in the intracellular. L-serine hydro-lyase [adding 1-C-(indol-3-yl)glycerol 3-phosphate; L-tryptophan and glyceraldehyde-3-phosphate-forming] (EC 4.2.1.20), encoded by ECO26_1825 or ECO26_1826 or MetaCyc_GCY7_1879_MONOMER.
- L-serine + glyoxylate <=> glycine + 3-hydroxypyruvate in the intracellular. L-Serine:glyoxylate aminotransferase (EC 2.6.1.45), encoded by ECO26_3598.
- glycine + acetaldehyde <=> L-threonine zwitterion in the intracellular. L-threonine acetaldehyde-lyase (glycine-forming) (EC 4.1.2.48, 4.1.2.5), encoded by ECO26_0997 or MetaCyc_GCY7_1027_MONOMER.
- NH4(+) + 2-oxobutanoate <=> L-threonine zwitterion in the intracellular. L-threonine ammonia-lyase (2-oxobutanoate-forming) (EC 4.3.1.19), encoded by ECO26_4222 or ECO26_4814 or MetaCyc_GCY7_4351_MONOMER or MetaCyc_GCY7_4356_MONOMER or MetaCyc_GCY7_4974_MONOMER.
- O-phosphonato-L-homoserine(2-) + H2O <=> L-threonine zwitterion + phosphate in the intracellular. O-phospho-L-homoserine phosphate-lyase (adding water;L-threonine-forming) (EC 4.2.3.1, 4.2.99.2), encoded by ECO26_0004 or MetaCyc_GCY7_4_MONOMER.
- H(+) + CoA + L-2-amino-3-oxobutanoate <=> acetyl-CoA(4-) + glycine in the intracellular. Acetyl-CoA:glycine C-acetyltransferase (EC 2.3.1.29, 2.3.1.37), encoded by ECO26_4980 or MetaCyc_GCY7_5148_MONOMER.
- L-serine <=> D-serine zwitterion in the intracellular. serine racemase (EC 5.1.1.10, 5.1.1.18), no gene assigned.
- NH4(+) + pyruvate <=> D-serine zwitterion in the intracellular. D-serine ammonia-lyase (EC 4.3.1.18), encoded by ECO26_3426 or MetaCyc_GCY7_3516_MONOMER.
- H2O + L-cystathionine dizwitterion <=> homocysteine zwitterion + L-serine in the intracellular. L-serine hydro-lyase (adding homocysteine; L-cystathionine-forming) (EC 4.2.1.22), encoded by MetaCyc_GCY7_3563_MONOMER or MetaCyc_GCY7_3569_MONOMER.
- 2-oxoglutarate + O-phospho-L-serine <=> 3-phospho-hydroxypyruvate + L-glutamate in the intracellular. 3-Phosphoserine:2-oxoglutarate aminotransferase (EC 2.6.1.52), encoded by ECO26_1033 or MetaCyc_GCY7_1064_MONOMER.
- H2O + L-cystathionine dizwitterion <=> NH4(+) + 2-oxobutanoate + L-cysteine zwitterion in the intracellular. L-cystathionine cysteine-lyase (deaminating; 2-oxobutanoate-forming) (EC 4.4.1.1), encoded by MetaCyc_GCY7_3563_MONOMER.
- NH4(+) + hydrogen peroxide + methylglyoxal <=> ammonioacetone + H2O + dioxygen in the intracellular. aminoacetone:oxygen oxidoreductase(deaminating) (EC 1.4.3.21, 1.4.3.4), encoded by ECO26_1990 or MetaCyc_GCY7_2047_MONOMER.

Subsystem: Glycine, serine and threonine metabolism